Transport, periplasmatic in Salmonella enterica subsp enterica serovar Montevideo str IA 2010008286 (part 4 of 6)
Subsystem of AGORA2 Salmonella enterica subsp enterica serovar Montevideo str IA 2010008286, a genome-scale metabolic model of Salmonella enterica subsp enterica serovar Montevideo str IA 2010008286, version 2.01. It holds 1074 reactions.

- Glycyl-L-asparagine [extracellular space] <-> Glycyl-L-asparagine [periplasm]. Glycyl-L-asparagine diffusion extracellular to periplasm, no gene assigned.
- ATP [cytosol] + Glycyl-L-asparagine [periplasm] + H2O [cytosol] -> ADP [cytosol] + Glycyl-L-asparagine [cytosol] + H+ [cytosol] + phosphate [cytosol]. Glycyl-L-asparagine transport via ABC system, periplasmatic, no gene assigned.
- Glycyl-L-aspartate [extracellular space] <-> Glycyl-L-aspartate [periplasm]. Glycyl-L-aspartate diffusion extracellular to periplasm, no gene assigned.
- ATP [cytosol] + Glycyl-L-aspartate [periplasm] + H2O [cytosol] -> ADP [cytosol] + Glycyl-L-aspartate [cytosol] + H+ [cytosol] + phosphate [cytosol]. Glycyl-L-aspartate transport via ABC system, periplasmatic, no gene assigned.
- glycine betaine [extracellular space] <-> glycine betaine [periplasm]. glycine betaine diffusion extracellular to periplasm, no gene assigned.
- ATP [cytosol] + glycine betaine [periplasm] + H2O [cytosol] -> ADP [cytosol] + glycine betaine [cytosol] + H+ [cytosol] + phosphate [cytosol]. Glycine betaine transport via ABC system, periplasmatic, no gene assigned.
- Glycerol 3-phosphate [extracellular space] <-> Glycerol 3-phosphate [periplasm]. Glycerol 3-phosphate diffusion extracellular to periplasm, no gene assigned.
- ATP [cytosol] + Glycerol 3-phosphate [periplasm] + H2O [cytosol] -> ADP [cytosol] + Glycerol 3-phosphate [cytosol] + H+ [cytosol] + phosphate [cytosol]. sn-Glycerol 3-phosphate transport via ABC system, periplasmatic (EC 3.6.3.20), no gene assigned.
- Glycerol 3-phosphate [periplasm] + H+ [periplasm] -> Glycerol 3-phosphate [cytosol] + H+ [cytosol]. glycerol-3-phosphate transport in via proton symport irreversible, periplasmatic, no gene assigned.
- Gly-Cys [extracellular space] <-> Gly-Cys [periplasm]. Gly-Cys diffusion extracellular to periplasm, no gene assigned.
- ATP [cytosol] + Gly-Cys [periplasm] + H2O [cytosol] -> ADP [cytosol] + Gly-Cys [cytosol] + H+ [cytosol] + phosphate [cytosol]. Gly-Cys ABC transporter, periplasmatic, no gene assigned.
- Glycerol [extracellular space] <-> Glycerol [periplasm]. Glycerol diffusion extracellular to periplasm, no gene assigned.
- Glycerol [cytosol] <-> Glycerol [periplasm]. Glycerol Transport via Channel, periplasmatic, no gene assigned.
- Glycyl-L-glutamine [extracellular space] <-> Glycyl-L-glutamine [periplasm]. Glycyl-L-glutamine diffusion extracellular to periplasm, no gene assigned.
- ATP [cytosol] + Glycyl-L-glutamine [periplasm] + H2O [cytosol] -> ADP [cytosol] + Glycyl-L-glutamine [cytosol] + H+ [cytosol] + phosphate [cytosol]. Glycyl-L-glutamine transport via ABC system, periplasmatic, no gene assigned.
- Glycyl-L-glutamate [extracellular space] <-> Glycyl-L-glutamate [periplasm]. Glycyl-L-glutamate diffusion extracellular to periplasm, no gene assigned.
- ATP [cytosol] + Glycyl-L-glutamate [periplasm] + H2O [cytosol] -> ADP [cytosol] + Glycyl-L-glutamate [cytosol] + H+ [cytosol] + phosphate [cytosol]. Glycyl-L-glutamate transport via ABC system, periplasmatic, no gene assigned.
- Glycylleucine [extracellular space] <-> Glycylleucine [periplasm]. Glycylleucine diffusion extracellular to periplasm, no gene assigned.
- Glycylleucine [periplasm] + H+ [periplasm] -> Glycylleucine [cytosol] + H+ [cytosol]. Transport of Glycylleucine by the Apical Pept1 Amino Acid Transporters, periplasmatic, no gene assigned.
- Glycyl-L-methionine [extracellular space] <-> Glycyl-L-methionine [periplasm]. Glycyl-L-methionine diffusion extracellular to periplasm, no gene assigned.
- ATP [cytosol] + Glycyl-L-methionine [periplasm] + H2O [cytosol] -> ADP [cytosol] + Glycyl-L-methionine [cytosol] + H+ [cytosol] + phosphate [cytosol]. Glycyl-L-methionine transport via ABC system, periplasmatic, no gene assigned.
- Glycylphenylalanine [extracellular space] <-> Glycylphenylalanine [periplasm]. Glycylphenylalanine diffusion extracellular to periplasm, no gene assigned.
- ATP [cytosol] + Glycylphenylalanine [periplasm] + H2O [cytosol] -> ADP [cytosol] + Glycylphenylalanine [cytosol] + H+ [cytosol] + phosphate [cytosol]. Glycyl-L-phenylalanine transport via ABC system, periplasmatic, no gene assigned.
- Glycylproline [extracellular space] <-> Glycylproline [periplasm]. Glycylproline diffusion extracellular to periplasm, no gene assigned.
- ATP [cytosol] + Glycylproline [periplasm] + H2O [cytosol] -> ADP [cytosol] + Glycylproline [cytosol] + H+ [cytosol] + phosphate [cytosol]. Glycyl-L-proline transport via ABC system, periplasmatic, no gene assigned.
- Glycyl-L-tyrosine [extracellular space] <-> Glycyl-L-tyrosine [periplasm]. Glycyl-L-tyrosine diffusion extracellular to periplasm, no gene assigned.
- ATP [cytosol] + Glycyl-L-tyrosine [periplasm] + H2O [cytosol] -> ADP [cytosol] + Glycyl-L-tyrosine [cytosol] + H+ [cytosol] + phosphate [cytosol]. Glycyl-L-tyrosine transport via ABC system, periplasmatic, no gene assigned.
- Glycine [extracellular space] <-> Glycine [periplasm]. Glycine diffusion extracellular to periplasm, no gene assigned.
- Glycine [periplasm] + H+ [periplasm] <-> Glycine [cytosol] + H+ [cytosol]. Glycine Reversible Transport via Proton Symport, periplasmatic, no gene assigned.
- Gemfibrozil 1-O-Beta-Glucuronide [extracellular space] <-> Gemfibrozil 1-O-Beta-Glucuronide [periplasm]. Gemfibrozil 1-O-Beta-Glucuronide diffusion extracellular to periplasm, no gene assigned.
- Gemfibrozil 1-O-Beta-Glucuronide [periplasm] + H+ [periplasm] -> Gemfibrozil 1-O-Beta-Glucuronide [cytosol] + H+ [cytosol]. Glucuronate transport in via proton symport Gemfibrozil 1-O-Beta-Glucuronide, periplasmatic, no gene assigned.
- M3 Glucuronide [extracellular space] <-> M3 Glucuronide [periplasm]. M3 Glucuronide diffusion extracellular to periplasm, no gene assigned.
- M3 Glucuronide [periplasm] + H+ [periplasm] -> M3 Glucuronide [cytosol] + H+ [cytosol]. Glucuronate transport in via proton symport M3 Glucuronide, periplasmatic, no gene assigned.
- Gemfibrozil M3 (Benzoic Acid Metabolite) [cytosol] -> Gemfibrozil M3 (Benzoic Acid Metabolite) [periplasm]. beta-glucuronidase reaction product export Gemfibrozil M3 (Benzoic Acid Metabolite), periplasmatic, no gene assigned.
- Gemfibrozil M3 (Benzoic Acid Metabolite) [extracellular space] <-> Gemfibrozil M3 (Benzoic Acid Metabolite) [periplasm]. Gemfibrozil M3 (Benzoic Acid Metabolite) diffusion extracellular to periplasm, no gene assigned.
- M2 Glucuronide [extracellular space] <-> M2 Glucuronide [periplasm]. M2 Glucuronide diffusion extracellular to periplasm, no gene assigned.
- M2 Glucuronide [periplasm] + H+ [periplasm] -> M2 Glucuronide [cytosol] + H+ [cytosol]. Glucuronate transport in via proton symport M2 Glucuronide, periplasmatic, no gene assigned.
- Gemfibrozil M2 (Benzyl Alcohol Metabolite) [cytosol] -> Gemfibrozil M2 (Benzyl Alcohol Metabolite) [periplasm]. beta-glucuronidase reaction product export Gemfibrozil M2 (Benzyl Alcohol Metabolite), periplasmatic, no gene assigned.
- Gemfibrozil M2 (Benzyl Alcohol Metabolite) [extracellular space] <-> Gemfibrozil M2 (Benzyl Alcohol Metabolite) [periplasm]. Gemfibrozil M2 (Benzyl Alcohol Metabolite) diffusion extracellular to periplasm, no gene assigned.
- M1 Glucuronide [extracellular space] <-> M1 Glucuronide [periplasm]. M1 Glucuronide diffusion extracellular to periplasm, no gene assigned.
- M1 Glucuronide [periplasm] + H+ [periplasm] -> M1 Glucuronide [cytosol] + H+ [cytosol]. Glucuronate transport in via proton symport M1 Glucuronide, periplasmatic, no gene assigned.
- Gemfibrozil M1 (4-Ring Hydroxylated Metabolite) [cytosol] -> Gemfibrozil M1 (4-Ring Hydroxylated Metabolite) [periplasm]. beta-glucuronidase reaction product export Gemfibrozil M1 (4-Ring Hydroxylated Metabolite), periplasmatic, no gene assigned.
- Gemfibrozil M1 (4-Ring Hydroxylated Metabolite) [extracellular space] <-> Gemfibrozil M1 (4-Ring Hydroxylated Metabolite) [periplasm]. Gemfibrozil M1 (4-Ring Hydroxylated Metabolite) diffusion extracellular to periplasm, no gene assigned.
- Gemfibrozil [cytosol] -> Gemfibrozil [periplasm]. beta-glucuronidase reaction product export Gemfibrozil, periplasmatic, no gene assigned.
- Gemfibrozil [extracellular space] <-> Gemfibrozil [periplasm]. Gemfibrozil diffusion extracellular to periplasm, no gene assigned.
- Guanosine [extracellular space] <-> Guanosine [periplasm]. Guanosine diffusion extracellular to periplasm, no gene assigned.
- Guanosine [periplasm] + H+ [periplasm] <-> Guanosine [cytosol] + H+ [cytosol]. Guanosine Transport in via Proton Symport Reversible, periplasmatic, no gene assigned.
- glucuronide-thiomethyl-acetaminophen conjugate [extracellular space] <-> glucuronide-thiomethyl-acetaminophen conjugate [periplasm]. glucuronide-thiomethyl-acetaminophen conjugate diffusion extracellular to periplasm, no gene assigned.
- glucuronide-thiomethyl-acetaminophen conjugate [periplasm] + H+ [periplasm] -> glucuronide-thiomethyl-acetaminophen conjugate [cytosol] + H+ [cytosol]. Glucuronate transport in via proton symport glucuronide-thiomethyl-acetaminophen conjugate, periplasmatic, no gene assigned.
- H2O [extracellular space] <-> H2O [periplasm]. Water diffusion extracellular to periplasm, no gene assigned.
- H2O [periplasm] <-> H2O [cytosol]. H2O Transport via Diffusion, periplasmatic, no gene assigned.
- Hydrogen sulfide [extracellular space] <-> Hydrogen sulfide [periplasm]. Hydrogen sulfide diffusion extracellular to periplasm, no gene assigned.
- Hydrogen sulfide [periplasm] <-> Hydrogen sulfide [cytosol]. h2s transport (diffusion), periplasmatic, no gene assigned.
- Hexadecanoate (n-C16:0) [extracellular space] <-> Hexadecanoate (n-C16:0) [periplasm]. Hexadecanoate (n-C16:0) diffusion extracellular to periplasm, no gene assigned.
- H+ [periplasm] + Hexadecanoate (n-C16:0) [periplasm] -> H+ [cytosol] + Hexadecanoate (n-C16:0) [cytosol]. Hexadecanoate transport via proton symport, periplasmatic, no gene assigned.
- ATP [cytosol] + H2O [cytosol] + Hg2+ [cytosol] -> ADP [cytosol] + H+ [cytosol] + Hg2+ [periplasm] + phosphate [cytosol]. Mercury (Hg+2) ABC transporter, periplasmatic, no gene assigned.
- Hg2+ [extracellular space] <-> Hg2+ [periplasm]. Hg2+ diffusion extracellular to periplasm, no gene assigned.
- L-histidine [extracellular space] <-> L-histidine [periplasm]. L-histidine diffusion extracellular to periplasm, no gene assigned.
- L-histidine [cytosol] <-> L-histidine [periplasm]. Transport of L-Histidine by Y+ Transporter, periplasmatic, no gene assigned.
- ATP [cytosol] + H2O [cytosol] + L-histidine [periplasm] -> ADP [cytosol] + H+ [cytosol] + L-histidine [cytosol] + phosphate [cytosol]. L-histidine transport via ABC system, periplasmatic (EC 3.6.3.21), no gene assigned.
- H+ [periplasm] + L-histidine [periplasm] -> H+ [cytosol] + L-histidine [cytosol]. L histidine transport in via proton symport, periplasmatic, no gene assigned.
- Hesperetin 3,7-Diglucuronide [extracellular space] <-> Hesperetin 3,7-Diglucuronide [periplasm]. Hesperetin 3,7-Diglucuronide diffusion extracellular to periplasm, no gene assigned.
- H+ [periplasm] + Hesperetin 3,7-Diglucuronide [periplasm] -> H+ [cytosol] + Hesperetin 3,7-Diglucuronide [cytosol]. Glucuronate transport in via proton symport Hesperetin 3 7-Diglucuronide, periplasmatic, no gene assigned.
- Hesperetin 3-O-Glucuronide 7-Sulfate [extracellular space] <-> Hesperetin 3-O-Glucuronide 7-Sulfate [periplasm]. Hesperetin 3-O-Glucuronide 7-Sulfate diffusion extracellular to periplasm, no gene assigned.
- H+ [periplasm] + Hesperetin 3-O-Glucuronide 7-Sulfate [periplasm] -> H+ [cytosol] + Hesperetin 3-O-Glucuronide 7-Sulfate [cytosol]. Glucuronate transport in via proton symport Hesperetin 3-O-Glucuronide 7-Sulfate, periplasmatic, no gene assigned.
- Hesperetin 3-O-Glucuronide (Aglycone Of Hesperidin) [extracellular space] <-> Hesperetin 3-O-Glucuronide (Aglycone Of Hesperidin) [periplasm]. Hesperetin 3-O-Glucuronide (Aglycone Of Hesperidin) diffusion extracellular to periplasm, no gene assigned.
- H+ [periplasm] + Hesperetin 3-O-Glucuronide (Aglycone Of Hesperidin) [periplasm] -> H+ [cytosol] + Hesperetin 3-O-Glucuronide (Aglycone Of Hesperidin) [cytosol]. Glucuronate transport in via proton symport Hesperetin 3-O-Glucuronide (Aglycone Of Hesperidin), periplasmatic, no gene assigned.
- Hesperetin 3-O-Glucuronide (Aglycone Of Hesperidin) [cytosol] -> Hesperetin 3-O-Glucuronide (Aglycone Of Hesperidin) [periplasm]. beta-glucuronidase reaction product export Hesperetin 3-O-Glucuronide (Aglycone Of Hesperidin), periplasmatic, no gene assigned.
- Hesperetin 3-O-Sulfate [cytosol] -> Hesperetin 3-O-Sulfate [periplasm]. beta-glucuronidase reaction product export Hesperetin 3-O-Sulfate, periplasmatic, no gene assigned.
- Hesperetin 3-O-Sulfate [extracellular space] <-> Hesperetin 3-O-Sulfate [periplasm]. Hesperetin 3-O-Sulfate diffusion extracellular to periplasm, no gene assigned.
- Hesperetin 7-O-Glucuronide 3-Sulfate [extracellular space] <-> Hesperetin 7-O-Glucuronide 3-Sulfate [periplasm]. Hesperetin 7-O-Glucuronide 3-Sulfate diffusion extracellular to periplasm, no gene assigned.
- H+ [periplasm] + Hesperetin 7-O-Glucuronide 3-Sulfate [periplasm] -> H+ [cytosol] + Hesperetin 7-O-Glucuronide 3-Sulfate [cytosol]. Glucuronate transport in via proton symport Hesperetin 7-O-Glucuronide 3-Sulfate, periplasmatic, no gene assigned.
- Hesperetin 7-O-Glucuronide (Aglycone Of Hesperidin) [extracellular space] <-> Hesperetin 7-O-Glucuronide (Aglycone Of Hesperidin) [periplasm]. Hesperetin 7-O-Glucuronide (Aglycone Of Hesperidin) diffusion extracellular to periplasm, no gene assigned.
- H+ [periplasm] + Hesperetin 7-O-Glucuronide (Aglycone Of Hesperidin) [periplasm] -> H+ [cytosol] + Hesperetin 7-O-Glucuronide (Aglycone Of Hesperidin) [cytosol]. Glucuronate transport in via proton symport Hesperetin 7-O-Glucuronide (Aglycone Of Hesperidin), periplasmatic, no gene assigned.
- Hesperetin 7-O-Glucuronide (Aglycone Of Hesperidin) [cytosol] -> Hesperetin 7-O-Glucuronide (Aglycone Of Hesperidin) [periplasm]. beta-glucuronidase reaction product export Hesperetin 7-O-Glucuronide (Aglycone Of Hesperidin), periplasmatic, no gene assigned.
- Hesperetin 7-O-Sulfate [cytosol] -> Hesperetin 7-O-Sulfate [periplasm]. beta-glucuronidase reaction product export Hesperetin 7-O-Sulfate, periplasmatic, no gene assigned.
- Hesperetin 7-O-Sulfate [extracellular space] <-> Hesperetin 7-O-Sulfate [periplasm]. Hesperetin 7-O-Sulfate diffusion extracellular to periplasm, no gene assigned.
- Hesperetin [cytosol] -> Hesperetin [periplasm]. beta-glucuronidase reaction product export Hesperetin, periplasmatic, no gene assigned.
- Hesperetin [extracellular space] <-> Hesperetin [periplasm]. Hesperetin diffusion extracellular to periplasm, no gene assigned.
- Hypoxanthine [extracellular space] <-> Hypoxanthine [periplasm]. Hypoxanthine diffusion extracellular to periplasm, no gene assigned.
- Hypoxanthine [periplasm] -> Hypoxanthine [cytosol]. Hypoxanthine transport irreversible, periplasmatic, no gene assigned.
- H+ [extracellular space] <-> H+ [periplasm]. proton diffusion extracellular to periplasm, no gene assigned.
- ibuprofen acyl glucuronide [extracellular space] <-> ibuprofen acyl glucuronide [periplasm]. ibuprofen acyl glucuronide diffusion extracellular to periplasm, no gene assigned.
- H+ [periplasm] + ibuprofen acyl glucuronide [periplasm] -> H+ [cytosol] + ibuprofen acyl glucuronide [cytosol]. Glucuronate transport in via proton symport ibuprofen acyl glucuronide, periplasmatic, no gene assigned.
- ibuprofen-S [cytosol] -> ibuprofen-S [periplasm]. beta-glucuronidase reaction product export ibuprofen-S, periplasmatic, no gene assigned.
- ibuprofen-S [extracellular space] <-> ibuprofen-S [periplasm]. ibuprofen-S diffusion extracellular to periplasm, no gene assigned.
- L-Idonate [extracellular space] <-> L-Idonate [periplasm]. L-Idonate diffusion extracellular to periplasm, no gene assigned.
- H+ [periplasm] + L-Idonate [periplasm] <-> H+ [cytosol] + L-Idonate [cytosol]. L-idonate transport via proton symport, reversible, periplasmatic (EC 3.6.3), no gene assigned.
- L-isoleucine [extracellular space] <-> L-isoleucine [periplasm]. L-isoleucine diffusion extracellular to periplasm, no gene assigned.
- ATP [cytosol] + H2O [cytosol] + L-isoleucine [periplasm] -> ADP [cytosol] + H+ [cytosol] + L-isoleucine [cytosol] + phosphate [cytosol]. L-isoleucine transport via ABC system, periplasmatic, no gene assigned.
- H+ [periplasm] + L-isoleucine [periplasm] <-> H+ [cytosol] + L-isoleucine [cytosol]. L-isoleucine reversible transport via proton symport, periplasmatic, no gene assigned.
- Indomethacin Glucuronide [extracellular space] <-> Indomethacin Glucuronide [periplasm]. Indomethacin Glucuronide diffusion extracellular to periplasm, no gene assigned.
- H+ [periplasm] + Indomethacin Glucuronide [periplasm] -> H+ [cytosol] + Indomethacin Glucuronide [cytosol]. Glucuronate transport in via proton symport Indomethacin Glucuronide, periplasmatic, no gene assigned.
- Indomethacin [cytosol] -> Indomethacin [periplasm]. beta-glucuronidase reaction product export Indomethacin, periplasmatic, no gene assigned.
- Indomethacin [extracellular space] <-> Indomethacin [periplasm]. Indomethacin diffusion extracellular to periplasm, no gene assigned.
- myo-inositol [extracellular space] <-> myo-inositol [periplasm]. myo-inositol diffusion extracellular to periplasm, no gene assigned.
- H+ [periplasm] + myo-inositol [periplasm] <-> H+ [cytosol] + myo-inositol [cytosol]. Transport of Inositol via Proton Symport, periplasmatic, no gene assigned.
- Inosine [extracellular space] <-> Inosine [periplasm]. Inosine diffusion extracellular to periplasm, no gene assigned.
- H+ [periplasm] + Inosine [periplasm] <-> H+ [cytosol] + Inosine [cytosol]. Inosine Transport in via Proton Symport, Reversible, periplasmatic, no gene assigned.
- Indanyl Glucuronide M1 [extracellular space] <-> Indanyl Glucuronide M1 [periplasm]. Indanyl Glucuronide M1 diffusion extracellular to periplasm, no gene assigned.
- H+ [periplasm] + Indanyl Glucuronide M1 [periplasm] -> H+ [cytosol] + Indanyl Glucuronide M1 [cytosol]. Glucuronate transport in via proton symport Indanyl Glucuronide M1, periplasmatic, no gene assigned.
- Indinavir [cytosol] -> Indinavir [periplasm]. beta-glucuronidase reaction product export Indinavir, periplasmatic, no gene assigned.
- Indinavir [extracellular space] <-> Indinavir [periplasm]. Indinavir diffusion extracellular to periplasm, no gene assigned.
- Isoniazid [extracellular space] <-> Isoniazid [periplasm]. Isoniazid diffusion extracellular to periplasm, no gene assigned.
- Isoniazid [periplasm] <-> Isoniazid [cytosol]. Isoniazid permease, periplasmatic, no gene assigned.
- Isosorbide 5-Mononitrate 2-Beta-D-Glucuronide [extracellular space] <-> Isosorbide 5-Mononitrate 2-Beta-D-Glucuronide [periplasm]. Isosorbide 5-Mononitrate 2-Beta-D-Glucuronide diffusion extracellular to periplasm, no gene assigned.
- H+ [periplasm] + Isosorbide 5-Mononitrate 2-Beta-D-Glucuronide [periplasm] -> H+ [cytosol] + Isosorbide 5-Mononitrate 2-Beta-D-Glucuronide [cytosol]. Glucuronate transport in via proton symport Isosorbide 5-Mononitrate 2-Beta-D-Glucuronide, periplasmatic, no gene assigned.
- Isosorbide 5-Mononitrate [cytosol] -> Isosorbide 5-Mononitrate [periplasm]. beta-glucuronidase reaction product export Isosorbide 5-Mononitrate, periplasmatic, no gene assigned.
- Isosorbide 5-Mononitrate [extracellular space] <-> Isosorbide 5-Mononitrate [periplasm]. Isosorbide 5-Mononitrate  diffusion extracellular to periplasm, no gene assigned.
- Ketoprofen Glucuronide [extracellular space] <-> Ketoprofen Glucuronide [periplasm]. Ketoprofen Glucuronide diffusion extracellular to periplasm, no gene assigned.
- H+ [periplasm] + Ketoprofen Glucuronide [periplasm] -> H+ [cytosol] + Ketoprofen Glucuronide [cytosol]. Glucuronate transport in via proton symport Ketoprofen Glucuronide, periplasmatic, no gene assigned.
- Ketoprofen (2-(3-Benzoylphenyl)Propionic Acid) [cytosol] -> Ketoprofen (2-(3-Benzoylphenyl)Propionic Acid) [periplasm]. beta-glucuronidase reaction product export Ketoprofen (2-(3-Benzoylphenyl)Propionic Acid), periplasmatic, no gene assigned.
- Ketoprofen (2-(3-Benzoylphenyl)Propionic Acid) [extracellular space] <-> Ketoprofen (2-(3-Benzoylphenyl)Propionic Acid) [periplasm]. Ketoprofen (2-(3-Benzoylphenyl)Propionic Acid) diffusion extracellular to periplasm, no gene assigned.
- potassium [extracellular space] <-> potassium [periplasm]. potassium diffusion extracellular to periplasm, no gene assigned.
- potassium [periplasm] <-> potassium [cytosol]. potassium transport via uniport reversible (facilitated diffusion), periplasmatic, no gene assigned.
- H+ [periplasm] + potassium [cytosol] -> H+ [cytosol] + potassium [periplasm]. potassium proton antiporter irreversible, periplasmatic, no gene assigned.
- D-lactate [extracellular space] <-> D-lactate [periplasm]. D-lactate diffusion extracellular to periplasm, no gene assigned.
- H+ [periplasm] + D-lactate [periplasm] <-> H+ [cytosol] + D-lactate [cytosol]. D-Lactate Transport via Proton Symport, periplasmatic, no gene assigned.
- L-lactate [extracellular space] <-> L-lactate [periplasm]. L-lactate diffusion extracellular to periplasm, no gene assigned.
- H+ [periplasm] + L-lactate [periplasm] <-> H+ [cytosol] + L-lactate [cytosol]. L-Lactate Reversible Transport via Proton Symport, periplasmatic, no gene assigned.
- L-leucine [extracellular space] <-> L-leucine [periplasm]. L-leucine diffusion extracellular to periplasm, no gene assigned.
- ATP [cytosol] + H2O [cytosol] + L-leucine [periplasm] -> ADP [cytosol] + H+ [cytosol] + L-leucine [cytosol] + phosphate [cytosol]. L-leucine transport via ABC system, periplasmatic, no gene assigned.
- H+ [periplasm] + L-leucine [periplasm] <-> H+ [cytosol] + L-leucine [cytosol]. L-leucine reversible transport via proton symport, periplasmatic, no gene assigned.
- Losartan-E3174/ losartan-M6 [cytosol] -> Losartan-E3174/ losartan-M6 [periplasm]. beta-glucuronidase reaction product export Losartan-E3174/ losartan-M6, periplasmatic, no gene assigned.
- Losartan-E3174/ losartan-M6 [extracellular space] <-> Losartan-E3174/ losartan-M6 [periplasm]. Losartan-E3174/ losartan-M6 diffusion extracellular to periplasm, no gene assigned.
- Losartan-N1-glucuronide [extracellular space] <-> Losartan-N1-glucuronide [periplasm]. Losartan-N1-glucuronide diffusion extracellular to periplasm, no gene assigned.
- H+ [periplasm] + Losartan-N1-glucuronide [periplasm] -> H+ [cytosol] + Losartan-N1-glucuronide [cytosol]. Glucuronate transport in via proton symport Losartan-N1-glucuronide, periplasmatic, no gene assigned.
- Losartan-M4 (glucuronide derivative) [extracellular space] <-> Losartan-M4 (glucuronide derivative) [periplasm]. Losartan-M4 (glucuronide derivative) diffusion extracellular to periplasm, no gene assigned.
- H+ [periplasm] + Losartan-M4 (glucuronide derivative) [periplasm] -> H+ [cytosol] + Losartan-M4 (glucuronide derivative) [cytosol]. Glucuronate transport in via proton symport Losartan-M4 (glucuronide derivative), periplasmatic, no gene assigned.
- Losartan-N2-glucuronide / Losartan-M7 [extracellular space] <-> Losartan-N2-glucuronide / Losartan-M7 [periplasm]. Losartan-N2-glucuronide / Losartan-M7 diffusion extracellular to periplasm, no gene assigned.
- H+ [periplasm] + Losartan-N2-glucuronide / Losartan-M7 [periplasm] -> H+ [cytosol] + Losartan-N2-glucuronide / Losartan-M7 [cytosol]. Glucuronate transport in via proton symport Losartan-N2-glucuronide / Losartan-M7, periplasmatic, no gene assigned.
- Losartan [cytosol] -> Losartan [periplasm]. beta-glucuronidase reaction product export Losartan, periplasmatic, no gene assigned.
- Losartan [extracellular space] <-> Losartan [periplasm]. Losartan diffusion extracellular to periplasm, no gene assigned.
- Maltohexaose [extracellular space] <-> Maltohexaose [periplasm]. Maltohexaose diffusion extracellular to periplasm, no gene assigned.
- ATP [cytosol] + H2O [cytosol] + Maltohexaose [periplasm] -> ADP [cytosol] + H+ [cytosol] + Maltohexaose [cytosol] + phosphate [cytosol]. maltohexaose transport via ABC system, periplasmatic, no gene assigned.
- maltotriose [extracellular space] <-> maltotriose [periplasm]. maltotriose diffusion extracellular to periplasm, no gene assigned.
- ATP [cytosol] + H2O [cytosol] + maltotriose [periplasm] -> ADP [cytosol] + H+ [cytosol] + maltotriose [cytosol] + phosphate [cytosol]. Maltotriose transport via ABC system, periplasmatic (EC 3.6.3), no gene assigned.
- Maltose [extracellular space] <-> Maltose [periplasm]. Maltose diffusion extracellular to periplasm, no gene assigned.
- ATP [cytosol] + H2O [cytosol] + Maltose [periplasm] -> ADP [cytosol] + H+ [cytosol] + Maltose [cytosol] + phosphate [cytosol]. maltose transport via ABC system, periplasmatic (EC 3.6.3.19), no gene assigned.
- Maltose [periplasm] + Phosphoenolpyruvate [cytosol] -> Maltose 6-phosphate [cytosol] + Pyruvate [cytosol]. maltose transport via PEP:Pyr PTS, periplasmatic, no gene assigned.
- L-malate [extracellular space] <-> L-malate [periplasm]. (S)-malate(2-) diffusion extracellular to periplasm, no gene assigned.
- L-malate [periplasm] + Sodium [periplasm] <-> L-malate [cytosol] + Sodium [cytosol]. na1[c]/malate symporter, periplasmatic, no gene assigned.
- H+ [periplasm] + L-malate [periplasm] <-> H+ [cytosol] + L-malate [cytosol]. L-malate reversible transport via proton symport, periplasmatic, no gene assigned.
- 2 H+ [periplasm] + L-malate [periplasm] -> 2 H+ [cytosol] + L-malate [cytosol]. Malate transport via proton symport (2 H), periplasmatic, no gene assigned.
- D-Mannose 6-phosphate [extracellular space] <-> D-Mannose 6-phosphate [periplasm]. D-Mannose 6-phosphate diffusion extracellular to periplasm, no gene assigned.
- D-Mannose 6-phosphate [periplasm] + 2 phosphate [cytosol] -> D-Mannose 6-phosphate [cytosol] + 2 phosphate [periplasm]. Mannose-6-phosphate transport via phosphate antiport, periplasmatic, no gene assigned.
- mannotriose (beta-1,4) [extracellular space] <-> mannotriose (beta-1,4) [periplasm]. mannotriose (beta-1,4) diffusion extracellular to periplasm, no gene assigned.
- ATP [cytosol] + H2O [cytosol] + mannotriose (beta-1,4) [periplasm] -> ADP [cytosol] + H+ [cytosol] + mannotriose (beta-1,4) [cytosol] + phosphate [cytosol]. mannotriose transport via ABC transporter, periplasmatic, no gene assigned.
- D-Mannose [extracellular space] <-> D-Mannose [periplasm]. D-Mannose diffusion extracellular to periplasm, no gene assigned.
- ATP [cytosol] + H2O [cytosol] + D-Mannose [periplasm] -> ADP [cytosol] + H+ [cytosol] + D-Mannose [cytosol] + phosphate [cytosol]. mannose transport via ABC transporter, periplasmatic, no gene assigned.
- D-Mannose [periplasm] + Phosphoenolpyruvate [cytosol] -> D-Mannose 6-phosphate [cytosol] + Pyruvate [cytosol]. D-mannose transport via PEP:Pyr PTS, periplasmatic, no gene assigned.
- Midazolam-Glucuronide [extracellular space] <-> Midazolam-Glucuronide [periplasm]. Midazolam-Glucuronide diffusion extracellular to periplasm, no gene assigned.
- H+ [periplasm] + Midazolam-Glucuronide [periplasm] -> H+ [cytosol] + Midazolam-Glucuronide [cytosol]. Glucuronate transport in via proton symport Midazolam-glucuronide, periplasmatic, no gene assigned.
- Midazolam Glucuronide [extracellular space] <-> Midazolam Glucuronide [periplasm]. Midazolam Glucuronide diffusion extracellular to periplasm, no gene assigned.
- H+ [periplasm] + Midazolam Glucuronide [periplasm] -> H+ [cytosol] + Midazolam Glucuronide [cytosol]. Glucuronate transport in via proton symport Midazolam Glucuronide, periplasmatic, no gene assigned.
- Midazolam [cytosol] -> Midazolam [periplasm]. beta-glucuronidase reaction product export Midazolam, periplasmatic, no gene assigned.
- Midazolam [extracellular space] <-> Midazolam [periplasm]. Midazolam diffusion extracellular to periplasm, no gene assigned.
- Melibiose [extracellular space] <-> Melibiose [periplasm]. Melibiose diffusion extracellular to periplasm, no gene assigned.
- ATP [cytosol] + H2O [cytosol] + Melibiose [periplasm] -> ADP [cytosol] + H+ [cytosol] + Melibiose [cytosol] + phosphate [cytosol]. melibiose transport via ABC system (import), periplasmatic, no gene assigned.
- H+ [periplasm] + Melibiose [periplasm] <-> H+ [cytosol] + Melibiose [cytosol]. Melibiose transport in via symport, reversible, periplasmatic, no gene assigned.
- methanol [extracellular space] <-> methanol [periplasm]. methanol diffusion extracellular to periplasm, no gene assigned.
- methanol [periplasm] <-> methanol [cytosol]. Methanol Diffusion, periplasmatic, no gene assigned.
- L-methionyl-L-alanine [extracellular space] <-> L-methionyl-L-alanine [periplasm]. L-methionyl-L-alanine diffusion extracellular to periplasm, no gene assigned.
- ATP [cytosol] + H2O [cytosol] + L-methionyl-L-alanine [periplasm] -> ADP [cytosol] + H+ [cytosol] + L-methionyl-L-alanine [cytosol] + phosphate [cytosol]. L-methionyl-L-alanine transport via ABC system, periplasmatic, no gene assigned.
- L-methionine-R-sulfoxide [extracellular space] <-> L-methionine-R-sulfoxide [periplasm]. L-methionine-R-sulfoxide diffusion extracellular to periplasm, no gene assigned.
- ATP [cytosol] + H2O [cytosol] + L-methionine-R-sulfoxide [periplasm] -> ADP [cytosol] + H+ [cytosol] + L-methionine-R-sulfoxide [cytosol] + phosphate [cytosol]. L-methionine R-oxide transport via ABC system, periplasmatic, no gene assigned.
- L-Methionine Sulfoxide [extracellular space] <-> L-Methionine Sulfoxide [periplasm]. L-Methionine Sulfoxide diffusion extracellular to periplasm, no gene assigned.
- ATP [cytosol] + H2O [cytosol] + L-Methionine Sulfoxide [periplasm] -> ADP [cytosol] + H+ [cytosol] + L-Methionine Sulfoxide [cytosol] + phosphate [cytosol]. L-methionine S-oxide transport via ABC system, periplasmatic, no gene assigned.
- D-Methionine [extracellular space] <-> D-Methionine [periplasm]. D-Methionine diffusion extracellular to periplasm, no gene assigned.
- ATP [cytosol] + H2O [cytosol] + D-Methionine [periplasm] -> ADP [cytosol] + H+ [cytosol] + D-Methionine [cytosol] + phosphate [cytosol]. D-methionine transport via ABC system, periplasmatic, no gene assigned.
- L-methionine [extracellular space] <-> L-methionine [periplasm]. L-methionine diffusion extracellular to periplasm, no gene assigned.
- ATP [cytosol] + H2O [cytosol] + L-methionine [periplasm] -> ADP [cytosol] + H+ [cytosol] + L-methionine [cytosol] + phosphate [cytosol]. L-methionine transport via ABC system, periplasmatic, no gene assigned.
- magnesium [extracellular space] <-> magnesium [periplasm]. magnesium diffusion extracellular to periplasm, no gene assigned.
- ATP [cytosol] + H2O [cytosol] + magnesium [periplasm] -> ADP [cytosol] + H+ [cytosol] + magnesium [cytosol] + phosphate [cytosol]. magnesium transport via ABC system, periplasmatic, no gene assigned.
- magnesium [cytosol] <-> magnesium [periplasm]. magnesium transport in/out via permease (no H+), periplasmatic, no gene assigned.
- Misonidazole Glucuronide [extracellular space] <-> Misonidazole Glucuronide [periplasm]. Misonidazole Glucuronide diffusion extracellular to periplasm, no gene assigned.
- H+ [periplasm] + Misonidazole Glucuronide [periplasm] -> H+ [cytosol] + Misonidazole Glucuronide [cytosol]. Glucuronate transport in via proton symport Misonidazole Glucuronide, periplasmatic, no gene assigned.
- Misonidazole [cytosol] -> Misonidazole [periplasm]. beta-glucuronidase reaction product export Misonidazole, periplasmatic, no gene assigned.
- Misonidazole [extracellular space] <-> Misonidazole [periplasm]. Misonidazole diffusion extracellular to periplasm, no gene assigned.
- Menaquinone 8 [cytosol] <-> Menaquinone 8 [periplasm]. Menaquinone Secretion/ Uptake (Menaquinone 8), periplasmatic, no gene assigned.
- Menaquinone 8 [extracellular space] <-> Menaquinone 8 [periplasm]. Menaquinone 8 diffusion extracellular to periplasm, no gene assigned.